Lipopolysaccharide biosynthesis in Francisella tularensis subsp. tularensis (strain FSC 198)
Subsystem of Path2Models BMID000000141164, a genome-scale metabolic model of Francisella tularensis subsp. tularensis (strain FSC 198). It holds 14 reactions and 14 genes.
The model assigns no subsystems; reactions are grouped by the KEGG pathway of their KEGG reaction, so a group may be only a fragment of its pathway. Arrows are two-way because the pipeline did not curate directions.

- sedoheptulose 7-phosphate(2-) <=> D-glycero-beta-D-manno-heptose 7-phosphate in the intracellular. D-glycero-beta-D-manno-heptose-7-phosphate aldose-ketose-isomerase (EC 5.3.1.28), encoded by FTF1681c. KEGG R05645.
- (KDO)2-(lauroyl)-lipid IVA + holo-[acyl-carrier protein] <=> a dodecanoyl-[acp] + (KDO)2-lipid IVA in the intracellular. R05146 (EC 2.3.1.-), encoded by FTF0231c or FTF0232c. KEGG R05146.
- H(+) + CMP + (KDO)2-lipid IVA <=> (KDO)-lipid IVA + CMP-3-deoxy-D-manno-octulosonate in the intracellular. CMP-3-deoxy-D-manno-oct-2-ulosonate:(KDO)-lipid IVA 3-deoxy-D-manno-oct-2-ulosonate transferase (EC 2.4.99.13), encoded by FTF1561. KEGG R05074, R06285.
- H(+) + diphosphate(3-) + CMP-3-deoxy-D-manno-octulosonate <=> CTP(3-) + 3-deoxy-D-manno-octulosonate in the intracellular. CTP:3-deoxy-D-manno-octulosonate cytidylyltransferase (EC 2.7.7.38), encoded by FTF1478c. KEGG R03351.
- phosphate + 3-deoxy-D-manno-octulosonate <=> 8-phosphonato-3-deoxy-D-manno-oct-2-ulosonate(3-) + H2O in the intracellular. 3-Deoxy-D-manno-octulosonate-8-phosphate 8-phosphohydrolase (EC 3.1.3.45), encoded by FTF1027c. KEGG R03350.
- D-arabinose 5-phosphate + H2O + phosphoenolpyruvate <=> 8-phosphonato-3-deoxy-D-manno-oct-2-ulosonate(3-) + phosphate in the intracellular. phosphoenolpyruvate:D-arabinose-5-phosphate C-(1-carboxyvinyl)transferase (phosphate-hydrolysing, 2-carboxy-2-oxoethyl-forming) (EC 2.5.1.55, 4.1.2.16), encoded by FTF0701. KEGG R03254.
- H(+) + (KDO)-lipid IVA + CMP <=> lipid IVA(4-) + CMP-3-deoxy-D-manno-octulosonate in the intracellular. CMP-3-deoxy-D-manno-oct-2-ulosonate:lipid IVA 3-deoxy-D-manno-oct-2-ulosonate transferase (EC 2.4.99.12), encoded by FTF1561. KEGG R04658.
- H(+) + lipid IVA(4-) + ADP <=> lipid A disaccharide + ATP in the intracellular. ATP:2,3,2',3'-tetrakis(3-hydroxytetradecanoyl)-D-glucosaminyl-beta-D-1,6-glucosaminyl-alpha-phosphate 4-O'-phosphotransferase (EC 2.7.1.130), encoded by FTF0110. KEGG R04657.
- H(+) + lipid A disaccharide + UDP <=> UDP-2,3-bis(3-hydroxytetradecanoyl)-D-glucosamine(2-) + lipid X(2-) in the intracellular. UDP-2,3-bis(3-hydroxytetradecanoyl)glucosamine:2,3-bis-(3-hydroxytetradecanoyl)-alpha-D-glucosaminyl-1-phosphate 2,3-bis(3-hydroxytetradecanoyl)-glucosaminyltransferase (EC 2.4.1.182), encoded by FTF1568c. KEGG R04606.
- 2 H(+) + lipid X(2-) + UMP(2-) <=> UDP-2,3-bis(3-hydroxytetradecanoyl)-D-glucosamine(2-) + H2O in the intracellular. UDP-2,3-bis[(3R)-3-hydroxymyristoyl]-alpha-D-glucosamine 2,3-bis[(3R)-3-hydroxymyristoyl]-beta-D-glucosaminyl 1-phosphate phosphohydrolase (EC 3.6.1.54), encoded by FTF0436c. KEGG R04549.
- UDP-2,3-bis(3-hydroxytetradecanoyl)-D-glucosamine(2-) + holo-[acyl-carrier protein] <=> (3R)-3-Hydroxytetradecanoyl-[acyl-carrier protein] + UDP-3-O-[(3R)-3-hydroxytetradecanoyl]-D-glucosamine(1-) in the intracellular. (3R)-3-hydroxymyristoyl-[acyl-carrier protein]:UDP-3-O-[(3R)-3-hydroxymyristoyl]-alpha-D-glucosamine N-acetyltransferase (EC 2.3.1.191), encoded by FTF0286c or FTF1571c. KEGG R04550.
- UDP-3-O-[(3R)-3-hydroxytetradecanoyl]-N-acetyl-alpha-D-glucosamine + holo-[acyl-carrier protein] <=> (3R)-3-Hydroxytetradecanoyl-[acyl-carrier protein] + UDP-N-acetyl-alpha-D-glucosamine(2-) in the intracellular. (R)-3-Hydroxytetradecanoly-[acyl-carrier-protein]:UDP-N-acetyl-glucosamine 3-O-(3-hydroxytetradecanoyl)transferase (EC 2.3.1.129), encoded by FTF1569c. KEGG R04567.
- H2O + UDP-3-O-[(3R)-3-hydroxytetradecanoyl]-N-acetyl-alpha-D-glucosamine <=> UDP-3-O-[(3R)-3-hydroxytetradecanoyl]-D-glucosamine(1-) + acetate in the intracellular. UDP-3-O-[(3R)-3-hydroxymyristoyl]-N-acetylglucosamine amidohydrolase (EC 3.5.1.108), encoded by FTF0189. KEGG R04587.
- sedoheptulose 7-phosphate(2-) <=> D-glycero-alpha-D-manno-heptose 7-phosphate in the intracellular. D-glycero-alpha-D-manno-heptose 7-phosphate aldose-ketose-isomerase (EC 5.3.1.28), encoded by FTF1681c. KEGG R09769.